Porphyrin metabolism in an organism or community that the file does not name
Subsystem of Model Exported from COBRA Toolbox (emilpaulitz/PCM), a genome-scale metabolic model of an organism or community that the file does not name. It holds 7 reactions and 5 genes.

- 3 O2, oxygen + Heme + 5 H+, proton + 3 [Reduced NADPH---hemoprotein reductase] + 28.605 prot_Q9LQC0 → 3 H2O, water + CO + Biliverdin + 3 [Oxidized NADPH---hemoprotein reductase] + Fe2+ in the chloroplast. protoheme,NADPH---hemoprotein reductase:oxygen oxidoreductase (alpha-methene-oxidizing, hydroxylating) (EC 1.14.14.18), encoded by At1g58300. KEGG R00311; MetaNetX MNXR106466. Imported from aragem model, gpr from Uniprot
- 4 H+, proton + 2 Reduced ferredoxin + Biliverdin + 0.639659 prot_Q9SR43 → 2 Oxidized ferredoxin + (3Z)-Phytochromobilin in the chloroplast. (3Z)-phytochromobilin:ferredoxin oxidoreductase (EC 1.3.7.4), encoded by At3g09150. KEGG R03678; MetaNetX MNXR148295. Evidence and GPR from Uniprot or BRENDA
- 3 O2, oxygen + Heme + 5 H+, proton + 3 [Reduced NADPH---hemoprotein reductase] + 28.1545 prot_Q9C9L4 → 3 H2O, water + CO + Biliverdin + 3 [Oxidized NADPH---hemoprotein reductase] + Fe2+ in the chloroplast. protoheme,NADPH---hemoprotein reductase:oxygen oxidoreductase (alpha-methene-oxidizing, hydroxylating) (EC 1.14.14.18), encoded by At1g69720. KEGG R00311; MetaNetX MNXR106466. Imported from aragem model, gpr from Uniprot
- 3 O2, oxygen + Heme + 5 H+, proton + 3 [Reduced NADPH---hemoprotein reductase] + 28.3776 prot_O48782 → 3 H2O, water + CO + Biliverdin + 3 [Oxidized NADPH---hemoprotein reductase] + Fe2+ in the chloroplast. protoheme,NADPH---hemoprotein reductase:oxygen oxidoreductase (alpha-methene-oxidizing, hydroxylating) (EC 1.14.14.18), encoded by At2g26670. KEGG R00311; MetaNetX MNXR106466. Imported from aragem model, gpr from Uniprot
- Coproporphyrinogen_III + 2 S-Adenosylmethionine + 0.447453 prot_standard → 2 L-Methionine + Protoporphyrinogen_IX + 2 5'-Deoxyadenosine + 2 CO2, carbon dioxide in the chloroplast. coproporphyrinogen-III:S-adenosyl-L-methionine oxidoreductase(decarboxylating) (EC 1.3.98.3), no gene assigned. Rhea 15425, 15426; KEGG R06895; MetaNetX MNXR190830. Evidence and GPR from Uniprot or BRENDA
- O2, oxygen + 2 H+, proton + 2 Reduced ferredoxin + Pheophorbide a + 1.58349 prot_Q9FYC2 → 2 Oxidized ferredoxin + Red chlorophyll catabolite in the chloroplast. pheophorbide-a,ferredoxin:oxygen oxidoreductase (biladiene-forming) (EC 1.14.15.17), encoded by At3g44880. KEGG R08921; MetaNetX MNXR150447. Imported from aragem model, gpr from Uniprot
- 3 O2, oxygen + Heme + 8 H+, proton + 6 Reduced ferredoxin + 0.447453 prot_standard → 3 H2O, water + 6 Oxidized ferredoxin + CO + Biliverdin + Fe2+ in the chloroplast. protoheme,reduced ferredoxin:oxygen oxidoreductase (alpha-methene-oxidizing, hydroxylating) (EC 1.14.15.20), no gene assigned. KEGG R11579; MetaNetX MNXR114871. Imported from aragem model, gpr from Uniprot